Pathway: Lipoic acid metabolism - Rhodococcus sp. M8-35
KEGG pathway rhmz00785
Organism: Rhodococcus sp. M8-35 (Prokaryotes > Bacteria > Actinomycetota > Rhodococcus)
The steps and any description are KEGG's general ones. This genome's genes are matched to them by orthology.
Only part of this genome's gene assignments is listed here.
Class: Metabolism > Metabolism of cofactors and vitamins

Glycine cleavage system (module M00621, partly present)
(1) Glycine + Lipoylprotein => [Protein]-S8-aminomethyldihydrolipoyllysine + CO2. Reaction R03425.
(2) [Protein]-S8-aminomethyldihydrolipoyllysine + Tetrahydrofolate <=> Dihydrolipoylprotein + 5,10-Methylenetetrahydrofolate + Ammonia (R04125, EC 2.1.2.10). Catalysed by glycine cleavage system T protein (aminomethyltransferase): gcvT (QWU03_05970).
(3) Dihydrolipoylprotein <=> Lipoylprotein. Dihydrolipoylprotein + NAD+ <=> Lipoylprotein + NADH + H+ (R03815, EC 1.8.1.4). Catalysed by dihydrolipoyl dehydrogenase: lpdA (QWU03_10280), lpdA (QWU03_12930).
(4) From the substrate of step 2: Glycine + Tetrahydrofolate => Ammonia + 5,10-Methylenetetrahydrofolate. Glycine + Tetrahydrofolate + NAD+ <=> 5,10-Methylenetetrahydrofolate + Ammonia + CO2 + NADH + H+ (R01221, EC 1.4.1.27). Catalysed by dihydrolipoyl dehydrogenase: lpdA; glycine cleavage system T protein (aminomethyltransferase): gcvT.

Further reactions
[Dihydrolipoyllysine-residue acetyltransferase] S-acetyldihydrolipoyllysine => Acetyl-CoA + Enzyme N6-(dihydrolipoyl)lysine. Acetyl-CoA + Enzyme N6-(dihydrolipoyl)lysine <=> CoA + [Dihydrolipoyllysine-residue acetyltransferase] S-acetyldihydrolipoyllysine (R02569, EC 2.3.1.12). Catalysed by pyruvate dehydrogenase E2 component (dihydrolipoyllysine-residue acetyltransferase): sucB (QWU03_05985).
Enzyme N6-(dihydrolipoyl)lysine <=> Enzyme N6-(lipoyl)lysine. Enzyme N6-(dihydrolipoyl)lysine + NAD+ <=> Enzyme N6-(lipoyl)lysine + NADH + H+ (R07618, EC 1.8.1.4). Catalysed by dihydrolipoyl dehydrogenase: lpdA.
Links Thiamin diphosphate + 3-Methyl-2-oxobutanoic acid and 2-Methyl-1-hydroxypropyl-ThPP. 3-Methyl-2-oxobutanoic acid + Thiamin diphosphate <=> 2-Methyl-1-hydroxypropyl-ThPP + CO2 (R07599, EC 1.2.4.4). Catalysed by 2-oxoisovalerate dehydrogenase E1 component subunit alpha: pdhA (QWU03_28515).
Links 2-Methyl-1-hydroxypropyl-ThPP + Enzyme N6-(lipoyl)lysine and Thiamin diphosphate + [Dihydrolipoyllysine-residue (2-methylpropanoyl)transferase] S-(2-methylpropanoyl)dihydrolipoyllysine. 2-Methyl-1-hydroxypropyl-ThPP + Enzyme N6-(lipoyl)lysine <=> [Dihydrolipoyllysine-residue (2-methylpropanoyl)transferase] S-(2-methylpropanoyl)dihydrolipoyllysine + Thiamin diphosphate (R07600, EC 1.2.4.4). Catalysed by 2-oxoisovalerate dehydrogenase E1 component subunit alpha: pdhA.
Links Thiamin diphosphate + 4-Methyl-2-oxopentanoate and 3-Methyl-1-hydroxybutyl-ThPP. 4-Methyl-2-oxopentanoate + Thiamin diphosphate <=> 3-Methyl-1-hydroxybutyl-ThPP + CO2 (R07601, EC 1.2.4.4). Catalysed by 2-oxoisovalerate dehydrogenase E1 component subunit alpha: pdhA.
Links 3-Methyl-1-hydroxybutyl-ThPP + Enzyme N6-(lipoyl)lysine and Thiamin diphosphate + [Dihydrolipoyllysine-residue (2-methylpropanoyl)transferase] S-(3-methylbutanoyl)dihydrolipoyllysine. 3-Methyl-1-hydroxybutyl-ThPP + Enzyme N6-(lipoyl)lysine <=> [Dihydrolipoyllysine-residue (2-methylpropanoyl)transferase] S-(3-methylbutanoyl)dihydrolipoyllysine + Thiamin diphosphate (R07602, EC 1.2.4.4). Catalysed by 2-oxoisovalerate dehydrogenase E1 component subunit alpha: pdhA.
Links Thiamin diphosphate + (S)-3-Methyl-2-oxopentanoic acid and 2-Methyl-1-hydroxybutyl-ThPP. (S)-3-Methyl-2-oxopentanoic acid + Thiamin diphosphate <=> 2-Methyl-1-hydroxybutyl-ThPP + CO2 (R07603, EC 1.2.4.4). Catalysed by 2-oxoisovalerate dehydrogenase E1 component subunit alpha: pdhA.
Links 2-Methyl-1-hydroxybutyl-ThPP + Enzyme N6-(lipoyl)lysine and Thiamin diphosphate + [Dihydrolipoyllysine-residue (2-methylpropanoyl)transferase] S-(2-methylbutanoyl)dihydrolipoyllysine. 2-Methyl-1-hydroxybutyl-ThPP + Enzyme N6-(lipoyl)lysine <=> [Dihydrolipoyllysine-residue (2-methylpropanoyl)transferase] S-(2-methylbutanoyl)dihydrolipoyllysine + Thiamin diphosphate (R07604, EC 1.2.4.4). Catalysed by 2-oxoisovalerate dehydrogenase E1 component subunit alpha: pdhA.

Modules complete in this genome
Pyruvate oxidation, pyruvate => acetyl-CoA (M00307)
